One subsystem of Andres (Talon-Jost/SynCom), a genome-scale metabolic model of an organism or community that the file does not name: 33 reactions and 51 genes.

1. ATP:NAD+ 2'-phosphotransferase, EC 2.7.1.23
   ATP + NAD => H+ + ADP + NADP  (cytosol)
   Genes: gnl_DSMZ_unitig_0_quiver_consensus_2989235_2990089
   KEGG R00104; MetaNetX MNXR101882

2. ATP:NADH 2'-phosphotransferase, EC 2.7.1.86, 2.7.1.96
   ATP + NADH => H+ + ADP + NADPH  (cytosol)
   Genes: gnl_DSMZ_unitig_0_quiver_consensus_2606141_2607127
   KEGG R00105; MetaNetX MNXR106390

3. 2,5-dioxopentanoate:NADP+ 5-oxidoreductase, EC 1.2.1.26
   H2O + NADP + 2,5-Dioxopentanoate <=> 2 H+ + 2-Oxoglutarate + NADPH  (cytosol)
   Genes: gnl_DSMZ_unitig_0_quiver_consensus_1266793_1265372 or gnl_DSMZ_unitig_0_quiver_consensus_1271596_1270181 or gnl_DSMZ_unitig_0_quiver_consensus_2336076_2337554 or gnl_DSMZ_unitig_0_quiver_consensus_240730_242166 or gnl_DSMZ_unitig_0_quiver_consensus_2675802_2677316 or gnl_DSMZ_unitig_0_quiver_consensus_3129301_3130752 or gnl_DSMZ_unitig_0_quiver_consensus_3474543_3475964 or gnl_DSMZ_unitig_0_quiver_consensus_3929091_3930542 or gnl_DSMZ_unitig_0_quiver_consensus_398703_397282 or gnl_DSMZ_unitig_0_quiver_consensus_4062040_4060589 or gnl_DSMZ_unitig_0_quiver_consensus_4098407_4096932 or gnl_DSMZ_unitig_0_quiver_consensus_4192410_4190968 or gnl_DSMZ_unitig_0_quiver_consensus_4339104_4340543 or gnl_DSMZ_unitig_0_quiver_consensus_4456530_4457885 or gnl_DSMZ_unitig_0_quiver_consensus_5575875_5574460 or gnl_DSMZ_unitig_0_quiver_consensus_5932850_5931411 or gnl_DSMZ_unitig_0_quiver_consensus_6231957_6233459 or gnl_DSMZ_unitig_0_quiver_consensus_6529508_6530965 or gnl_DSMZ_unitig_0_quiver_consensus_6630116_6631471 or gnl_DSMZ_unitig_0_quiver_consensus_6859512_6858040 or gnl_DSMZ_unitig_0_quiver_consensus_819159_820610 or gnl_DSMZ_unitig_0_quiver_consensus_839521_840966
   KEGG R00264; MetaNetX MNXR106443

4. Acetaldehyde:NAD+ oxidoreductase, EC 1.2.1.5
   H2O + NAD + Acetaldehyde => 2 H+ + NADH + Acetate  (cytosol)
   Genes: gnl_DSMZ_unitig_0_quiver_consensus_1266793_1265372 or gnl_DSMZ_unitig_0_quiver_consensus_1271596_1270181 or gnl_DSMZ_unitig_0_quiver_consensus_2336076_2337554 or gnl_DSMZ_unitig_0_quiver_consensus_240730_242166 or gnl_DSMZ_unitig_0_quiver_consensus_2675802_2677316 or gnl_DSMZ_unitig_0_quiver_consensus_3129301_3130752 or gnl_DSMZ_unitig_0_quiver_consensus_3474489_3475952 or gnl_DSMZ_unitig_0_quiver_consensus_3929091_3930542 or gnl_DSMZ_unitig_0_quiver_consensus_398703_397282 or gnl_DSMZ_unitig_0_quiver_consensus_4062040_4060589 or gnl_DSMZ_unitig_0_quiver_consensus_4098407_4096932 or gnl_DSMZ_unitig_0_quiver_consensus_4192410_4190968 or gnl_DSMZ_unitig_0_quiver_consensus_4339104_4340543 or gnl_DSMZ_unitig_0_quiver_consensus_5575875_5574460 or gnl_DSMZ_unitig_0_quiver_consensus_5932850_5931411 or gnl_DSMZ_unitig_0_quiver_consensus_6231957_6233459 or gnl_DSMZ_unitig_0_quiver_consensus_6529508_6530965 or gnl_DSMZ_unitig_0_quiver_consensus_6630116_6631471 or gnl_DSMZ_unitig_0_quiver_consensus_6859512_6858040
   KEGG R00710; MetaNetX MNXR95749

5. Acetaldehyde:NADP+ oxidoreductase, EC 1.2.1.5
   H2O + NADP + Acetaldehyde => 2 H+ + NADPH + Acetate  (cytosol)
   Genes: gnl_DSMZ_unitig_0_quiver_consensus_1266793_1265372 or gnl_DSMZ_unitig_0_quiver_consensus_1271596_1270181 or gnl_DSMZ_unitig_0_quiver_consensus_2336076_2337554 or gnl_DSMZ_unitig_0_quiver_consensus_240754_242169 or gnl_DSMZ_unitig_0_quiver_consensus_2675802_2677316 or gnl_DSMZ_unitig_0_quiver_consensus_3129301_3130752 or gnl_DSMZ_unitig_0_quiver_consensus_3474489_3475952 or gnl_DSMZ_unitig_0_quiver_consensus_3808007_3809530 or gnl_DSMZ_unitig_0_quiver_consensus_3929091_3930542 or gnl_DSMZ_unitig_0_quiver_consensus_398703_397282 or gnl_DSMZ_unitig_0_quiver_consensus_4062040_4060589 or gnl_DSMZ_unitig_0_quiver_consensus_4098407_4096932 or gnl_DSMZ_unitig_0_quiver_consensus_4192410_4190968 or gnl_DSMZ_unitig_0_quiver_consensus_4339104_4340543 or gnl_DSMZ_unitig_0_quiver_consensus_5575875_5574460 or gnl_DSMZ_unitig_0_quiver_consensus_5932850_5931411 or gnl_DSMZ_unitig_0_quiver_consensus_6231957_6233459 or gnl_DSMZ_unitig_0_quiver_consensus_6529508_6530965 or gnl_DSMZ_unitig_0_quiver_consensus_6859512_6858040
   KEGG R00711; MetaNetX MNXR95750

6. 3-aminopropanal:NAD+ oxidoreductase, EC 1.2.1.19, 1.5.1.35
   2 H+ + NADH + beta-Alanine <=> H2O + NAD + 3-Aminopropanal  (cytosol)
   Genes: gnl_DSMZ_unitig_0_quiver_consensus_1266793_1265372 or gnl_DSMZ_unitig_0_quiver_consensus_1271596_1270181 or gnl_DSMZ_unitig_0_quiver_consensus_2336076_2337554 or gnl_DSMZ_unitig_0_quiver_consensus_240730_242166 or gnl_DSMZ_unitig_0_quiver_consensus_2675802_2677316 or gnl_DSMZ_unitig_0_quiver_consensus_3129301_3130752 or gnl_DSMZ_unitig_0_quiver_consensus_3474489_3475952 or gnl_DSMZ_unitig_0_quiver_consensus_3929091_3930542 or gnl_DSMZ_unitig_0_quiver_consensus_398703_397282 or gnl_DSMZ_unitig_0_quiver_consensus_4062040_4060589 or gnl_DSMZ_unitig_0_quiver_consensus_4098407_4096932 or gnl_DSMZ_unitig_0_quiver_consensus_4192410_4190968 or gnl_DSMZ_unitig_0_quiver_consensus_4339104_4340543 or gnl_DSMZ_unitig_0_quiver_consensus_5575875_5574460 or gnl_DSMZ_unitig_0_quiver_consensus_5932850_5931411 or gnl_DSMZ_unitig_0_quiver_consensus_6231957_6233459 or gnl_DSMZ_unitig_0_quiver_consensus_6529508_6530965 or gnl_DSMZ_unitig_0_quiver_consensus_6630116_6631471 or gnl_DSMZ_unitig_0_quiver_consensus_6859512_6858040
   KEGG R00904; MetaNetX MNXR95748

7. D-Glyceraldehyde:NAD+ oxidoreductase, EC 1.2.1.3, 1.1.1.70
   H2O + NAD + D-Glyceraldehyde => 2 H+ + NADH + Glycerate  (cytosol)
   Genes: gnl_DSMZ_unitig_0_quiver_consensus_1266793_1265372 or gnl_DSMZ_unitig_0_quiver_consensus_1271596_1270181 or gnl_DSMZ_unitig_0_quiver_consensus_2336076_2337554 or gnl_DSMZ_unitig_0_quiver_consensus_240730_242166 or gnl_DSMZ_unitig_0_quiver_consensus_2675802_2677316 or gnl_DSMZ_unitig_0_quiver_consensus_3129301_3130752 or gnl_DSMZ_unitig_0_quiver_consensus_3474543_3475964 or gnl_DSMZ_unitig_0_quiver_consensus_3929091_3930542 or gnl_DSMZ_unitig_0_quiver_consensus_398718_397255 or gnl_DSMZ_unitig_0_quiver_consensus_4062040_4060589 or gnl_DSMZ_unitig_0_quiver_consensus_4098407_4096932 or gnl_DSMZ_unitig_0_quiver_consensus_4192410_4190968 or gnl_DSMZ_unitig_0_quiver_consensus_4339104_4340543 or gnl_DSMZ_unitig_0_quiver_consensus_5575875_5574460 or gnl_DSMZ_unitig_0_quiver_consensus_6231957_6233459 or gnl_DSMZ_unitig_0_quiver_consensus_6529508_6530965 or gnl_DSMZ_unitig_0_quiver_consensus_6630116_6631471 or gnl_DSMZ_unitig_0_quiver_consensus_6859512_6858040
   KEGG R01752; MetaNetX MNXR100310

8. 4-Aminobutyraldehyde:NAD+ oxidoreductase, EC 1.2.1.3, 1.1.1.70
   H2O + NADP + 4-Aminobutanal => 2 H+ + NADPH + GABA  (cytosol)
   Genes: gnl_DSMZ_unitig_0_quiver_consensus_1266793_1265372 or gnl_DSMZ_unitig_0_quiver_consensus_1271596_1270181 or gnl_DSMZ_unitig_0_quiver_consensus_2336076_2337554 or gnl_DSMZ_unitig_0_quiver_consensus_240730_242166 or gnl_DSMZ_unitig_0_quiver_consensus_2675802_2677316 or gnl_DSMZ_unitig_0_quiver_consensus_3129301_3130752 or gnl_DSMZ_unitig_0_quiver_consensus_3474543_3475964 or gnl_DSMZ_unitig_0_quiver_consensus_3929091_3930542 or gnl_DSMZ_unitig_0_quiver_consensus_398718_397255 or gnl_DSMZ_unitig_0_quiver_consensus_4062040_4060589 or gnl_DSMZ_unitig_0_quiver_consensus_4098407_4096932 or gnl_DSMZ_unitig_0_quiver_consensus_4192410_4190968 or gnl_DSMZ_unitig_0_quiver_consensus_4339104_4340543 or gnl_DSMZ_unitig_0_quiver_consensus_5575875_5574460 or gnl_DSMZ_unitig_0_quiver_consensus_6231957_6233459 or gnl_DSMZ_unitig_0_quiver_consensus_6529508_6530965 or gnl_DSMZ_unitig_0_quiver_consensus_6630116_6631471 or gnl_DSMZ_unitig_0_quiver_consensus_6859512_6858040
   KEGG R01986; MetaNetX MNXR94991

9. 4-aminobutanal:NAD+ 1-oxidoreductase, EC 1.2.1.19, 1.5.1.35
   H2O + NAD + 4-Aminobutanal => 2 H+ + NADH + GABA  (cytosol)
   Genes: gnl_DSMZ_unitig_0_quiver_consensus_1266793_1265372 or gnl_DSMZ_unitig_0_quiver_consensus_1271596_1270181 or gnl_DSMZ_unitig_0_quiver_consensus_2336076_2337554 or gnl_DSMZ_unitig_0_quiver_consensus_240730_242166 or gnl_DSMZ_unitig_0_quiver_consensus_2675802_2677316 or gnl_DSMZ_unitig_0_quiver_consensus_3129301_3130752 or gnl_DSMZ_unitig_0_quiver_consensus_3474543_3475964 or gnl_DSMZ_unitig_0_quiver_consensus_3929091_3930542 or gnl_DSMZ_unitig_0_quiver_consensus_398718_397255 or gnl_DSMZ_unitig_0_quiver_consensus_4062040_4060589 or gnl_DSMZ_unitig_0_quiver_consensus_4098407_4096932 or gnl_DSMZ_unitig_0_quiver_consensus_4192410_4190968 or gnl_DSMZ_unitig_0_quiver_consensus_4339104_4340543 or gnl_DSMZ_unitig_0_quiver_consensus_5575875_5574460 or gnl_DSMZ_unitig_0_quiver_consensus_5932829_5931387 or gnl_DSMZ_unitig_0_quiver_consensus_6231957_6233459 or gnl_DSMZ_unitig_0_quiver_consensus_6529508_6530965 or gnl_DSMZ_unitig_0_quiver_consensus_6630116_6631471 or gnl_DSMZ_unitig_0_quiver_consensus_6859512_6858040
   KEGG R02549; MetaNetX MNXR95191

10. Indole-3-acetaldehyde:NAD+ oxidoreductase, EC 1.2.1.3, 1.1.1.70
   H2O + NAD + Indoleacetaldehyde <=> 2 H+ + NADH + Indoleacetate  (cytosol)
   Genes: gnl_DSMZ_unitig_0_quiver_consensus_1266793_1265372 or gnl_DSMZ_unitig_0_quiver_consensus_1271596_1270181 or gnl_DSMZ_unitig_0_quiver_consensus_2336076_2337554 or gnl_DSMZ_unitig_0_quiver_consensus_240730_242166 or gnl_DSMZ_unitig_0_quiver_consensus_2675802_2677316 or gnl_DSMZ_unitig_0_quiver_consensus_3129301_3130752 or gnl_DSMZ_unitig_0_quiver_consensus_3474543_3475964 or gnl_DSMZ_unitig_0_quiver_consensus_3929091_3930542 or gnl_DSMZ_unitig_0_quiver_consensus_398718_397255 or gnl_DSMZ_unitig_0_quiver_consensus_4062040_4060589 or gnl_DSMZ_unitig_0_quiver_consensus_4098407_4096932 or gnl_DSMZ_unitig_0_quiver_consensus_4192410_4190968 or gnl_DSMZ_unitig_0_quiver_consensus_4339104_4340543 or gnl_DSMZ_unitig_0_quiver_consensus_5575875_5574460 or gnl_DSMZ_unitig_0_quiver_consensus_6231957_6233459 or gnl_DSMZ_unitig_0_quiver_consensus_6529508_6530965 or gnl_DSMZ_unitig_0_quiver_consensus_6630116_6631471 or gnl_DSMZ_unitig_0_quiver_consensus_6859512_6858040
   KEGG R02678; MetaNetX MNXR95744

11. 2-Propyn-1-al:NAD+ oxidoreductase, EC 1.2.1.3, 1.1.1.70
   H2O + NAD + 2-Propyn-1-al <=> 2 H+ + NADH + Propynoate  (cytosol)
   Genes: gnl_DSMZ_unitig_0_quiver_consensus_1266793_1265372 or gnl_DSMZ_unitig_0_quiver_consensus_1271596_1270181 or gnl_DSMZ_unitig_0_quiver_consensus_2336076_2337554 or gnl_DSMZ_unitig_0_quiver_consensus_240730_242166 or gnl_DSMZ_unitig_0_quiver_consensus_2675802_2677316 or gnl_DSMZ_unitig_0_quiver_consensus_3129301_3130752 or gnl_DSMZ_unitig_0_quiver_consensus_3474543_3475964 or gnl_DSMZ_unitig_0_quiver_consensus_3929091_3930542 or gnl_DSMZ_unitig_0_quiver_consensus_398718_397255 or gnl_DSMZ_unitig_0_quiver_consensus_4062040_4060589 or gnl_DSMZ_unitig_0_quiver_consensus_4098407_4096932 or gnl_DSMZ_unitig_0_quiver_consensus_4192410_4190968 or gnl_DSMZ_unitig_0_quiver_consensus_4339104_4340543 or gnl_DSMZ_unitig_0_quiver_consensus_5575875_5574460 or gnl_DSMZ_unitig_0_quiver_consensus_6231957_6233459 or gnl_DSMZ_unitig_0_quiver_consensus_6529508_6530965 or gnl_DSMZ_unitig_0_quiver_consensus_6630116_6631471 or gnl_DSMZ_unitig_0_quiver_consensus_6859512_6858040
   KEGG R02940; MetaNetX MNXR107839

12. D-Glucuronolactone:NAD+ oxidoreductase, EC 1.2.1.3, 1.1.1.70
   2 H2O + NAD + Glucurone => 3 H+ + NADH + D-Glucarate  (cytosol)
   Genes: gnl_DSMZ_unitig_0_quiver_consensus_1266793_1265372 or gnl_DSMZ_unitig_0_quiver_consensus_1271596_1270181 or gnl_DSMZ_unitig_0_quiver_consensus_2336076_2337554 or gnl_DSMZ_unitig_0_quiver_consensus_240730_242166 or gnl_DSMZ_unitig_0_quiver_consensus_2675802_2677316 or gnl_DSMZ_unitig_0_quiver_consensus_3129301_3130752 or gnl_DSMZ_unitig_0_quiver_consensus_3474543_3475964 or gnl_DSMZ_unitig_0_quiver_consensus_3929091_3930542 or gnl_DSMZ_unitig_0_quiver_consensus_398718_397255 or gnl_DSMZ_unitig_0_quiver_consensus_4062040_4060589 or gnl_DSMZ_unitig_0_quiver_consensus_4098407_4096932 or gnl_DSMZ_unitig_0_quiver_consensus_4192410_4190968 or gnl_DSMZ_unitig_0_quiver_consensus_4339104_4340543 or gnl_DSMZ_unitig_0_quiver_consensus_5575875_5574460 or gnl_DSMZ_unitig_0_quiver_consensus_6231957_6233459 or gnl_DSMZ_unitig_0_quiver_consensus_6529508_6530965 or gnl_DSMZ_unitig_0_quiver_consensus_6630116_6631471 or gnl_DSMZ_unitig_0_quiver_consensus_6859512_6858040
   KEGG R02957; MetaNetX MNXR95753

13. 4-Trimethylammoniobutanal:NAD+ 1-oxidoreductase, EC 1.2.1.47
   H2O + NAD + 4-Trimethylammoniobutanal <=> 2 H+ + NADH + gamma-butyrobetaine  (cytosol)
   Genes: gnl_DSMZ_unitig_0_quiver_consensus_1266793_1265372 or gnl_DSMZ_unitig_0_quiver_consensus_1271599_1270178 or gnl_DSMZ_unitig_0_quiver_consensus_2336076_2337554 or gnl_DSMZ_unitig_0_quiver_consensus_240730_242166 or gnl_DSMZ_unitig_0_quiver_consensus_2675802_2677316 or gnl_DSMZ_unitig_0_quiver_consensus_3129301_3130752 or gnl_DSMZ_unitig_0_quiver_consensus_3474543_3475964 or gnl_DSMZ_unitig_0_quiver_consensus_3929091_3930542 or gnl_DSMZ_unitig_0_quiver_consensus_398703_397282 or gnl_DSMZ_unitig_0_quiver_consensus_4062040_4060589 or gnl_DSMZ_unitig_0_quiver_consensus_4098407_4096932 or gnl_DSMZ_unitig_0_quiver_consensus_4192410_4190968 or gnl_DSMZ_unitig_0_quiver_consensus_4339101_4340543 or gnl_DSMZ_unitig_0_quiver_consensus_4456539_4457882 or gnl_DSMZ_unitig_0_quiver_consensus_5575875_5574460 or gnl_DSMZ_unitig_0_quiver_consensus_5932829_5931387 or gnl_DSMZ_unitig_0_quiver_consensus_6231957_6233459 or gnl_DSMZ_unitig_0_quiver_consensus_6529508_6530965 or gnl_DSMZ_unitig_0_quiver_consensus_6630116_6631471 or gnl_DSMZ_unitig_0_quiver_consensus_6859512_6858040 or gnl_DSMZ_unitig_0_quiver_consensus_839521_840966
   KEGG R03283; MetaNetX MNXR108074

14. 3,4-Dihydroxyphenylacetaldehyde:NAD+ oxidoreductase, EC 1.2.1.5
   H2O + NAD + Protocatechuatealdehyde <=> 2 H+ + NADH + Homoprotocatechuate  (cytosol)
   Genes: gnl_DSMZ_unitig_0_quiver_consensus_1266850_1265372 or gnl_DSMZ_unitig_0_quiver_consensus_1271596_1270181 or gnl_DSMZ_unitig_0_quiver_consensus_2336076_2337554 or gnl_DSMZ_unitig_0_quiver_consensus_240730_242166 or gnl_DSMZ_unitig_0_quiver_consensus_2675802_2677316 or gnl_DSMZ_unitig_0_quiver_consensus_3129301_3130752 or gnl_DSMZ_unitig_0_quiver_consensus_3474489_3475952 or gnl_DSMZ_unitig_0_quiver_consensus_3929091_3930542 or gnl_DSMZ_unitig_0_quiver_consensus_398703_397282 or gnl_DSMZ_unitig_0_quiver_consensus_4062040_4060589 or gnl_DSMZ_unitig_0_quiver_consensus_4098407_4096932 or gnl_DSMZ_unitig_0_quiver_consensus_4192410_4190962 or gnl_DSMZ_unitig_0_quiver_consensus_4339104_4340543 or gnl_DSMZ_unitig_0_quiver_consensus_5575875_5574460 or gnl_DSMZ_unitig_0_quiver_consensus_5932829_5931387 or gnl_DSMZ_unitig_0_quiver_consensus_6231957_6233459 or gnl_DSMZ_unitig_0_quiver_consensus_6529499_6530944 or gnl_DSMZ_unitig_0_quiver_consensus_6630116_6631471 or gnl_DSMZ_unitig_0_quiver_consensus_6859512_6858040
   KEGG R03300; MetaNetX MNXR94831

15. (S)-Methylmalonate semialdehyde:NAD+ oxidoreductase, EC 1.2.1.3, 1.1.1.70
   H2O + NAD + 3-Oxo-2-methylpropanoate <=> 2 H+ + NADH + Methylmalonate  (cytosol)
   Genes: gnl_DSMZ_unitig_0_quiver_consensus_1266793_1265372 or gnl_DSMZ_unitig_0_quiver_consensus_1271596_1270181 or gnl_DSMZ_unitig_0_quiver_consensus_2336076_2337554 or gnl_DSMZ_unitig_0_quiver_consensus_240730_242166 or gnl_DSMZ_unitig_0_quiver_consensus_2675802_2677316 or gnl_DSMZ_unitig_0_quiver_consensus_3129301_3130752 or gnl_DSMZ_unitig_0_quiver_consensus_3474543_3475964 or gnl_DSMZ_unitig_0_quiver_consensus_3929091_3930542 or gnl_DSMZ_unitig_0_quiver_consensus_398718_397255 or gnl_DSMZ_unitig_0_quiver_consensus_4062040_4060589 or gnl_DSMZ_unitig_0_quiver_consensus_4098407_4096932 or gnl_DSMZ_unitig_0_quiver_consensus_4192410_4190968 or gnl_DSMZ_unitig_0_quiver_consensus_4339104_4340543 or gnl_DSMZ_unitig_0_quiver_consensus_5575875_5574460 or gnl_DSMZ_unitig_0_quiver_consensus_6231957_6233459 or gnl_DSMZ_unitig_0_quiver_consensus_6529508_6530965 or gnl_DSMZ_unitig_0_quiver_consensus_6630116_6631471 or gnl_DSMZ_unitig_0_quiver_consensus_6859512_6858040

16. Imidazole acetaldehyde:NAD+ oxidoreductase, EC 1.2.1.3, 1.1.1.70
   H2O + NAD + Imidazole acetaldehyde <=> 2 H+ + NADH + 4-Imidazoleacetate  (cytosol)
   Genes: gnl_DSMZ_unitig_0_quiver_consensus_1266793_1265372 or gnl_DSMZ_unitig_0_quiver_consensus_1271596_1270181 or gnl_DSMZ_unitig_0_quiver_consensus_2336076_2337554 or gnl_DSMZ_unitig_0_quiver_consensus_240730_242166 or gnl_DSMZ_unitig_0_quiver_consensus_2675802_2677316 or gnl_DSMZ_unitig_0_quiver_consensus_3129301_3130752 or gnl_DSMZ_unitig_0_quiver_consensus_3474543_3475964 or gnl_DSMZ_unitig_0_quiver_consensus_3929091_3930542 or gnl_DSMZ_unitig_0_quiver_consensus_398718_397255 or gnl_DSMZ_unitig_0_quiver_consensus_4062040_4060589 or gnl_DSMZ_unitig_0_quiver_consensus_4098407_4096932 or gnl_DSMZ_unitig_0_quiver_consensus_4192410_4190968 or gnl_DSMZ_unitig_0_quiver_consensus_4339104_4340543 or gnl_DSMZ_unitig_0_quiver_consensus_5575875_5574460 or gnl_DSMZ_unitig_0_quiver_consensus_6231957_6233459 or gnl_DSMZ_unitig_0_quiver_consensus_6529508_6530965 or gnl_DSMZ_unitig_0_quiver_consensus_6630116_6631471 or gnl_DSMZ_unitig_0_quiver_consensus_6859512_6858040
   KEGG R04065; MetaNetX MNXR95745

17. 3alpha,7alpha-Dihydroxy-5beta-cholestan-26-al:NAD+ oxidoreductase, EC 1.2.1.3, 1.1.1.70
   H2O + NAD + 3alpha,7alpha-Dihydroxy-5beta-cholestan-26-al <=> 2 H+ + NADH + 3alpha,7alpha-Dihydroxy-5beta-cholestanate  (cytosol)
   Genes: gnl_DSMZ_unitig_0_quiver_consensus_1266793_1265372 or gnl_DSMZ_unitig_0_quiver_consensus_1271596_1270181 or gnl_DSMZ_unitig_0_quiver_consensus_2336076_2337554 or gnl_DSMZ_unitig_0_quiver_consensus_240730_242166 or gnl_DSMZ_unitig_0_quiver_consensus_2675802_2677316 or gnl_DSMZ_unitig_0_quiver_consensus_3129301_3130752 or gnl_DSMZ_unitig_0_quiver_consensus_3474543_3475964 or gnl_DSMZ_unitig_0_quiver_consensus_3929091_3930542 or gnl_DSMZ_unitig_0_quiver_consensus_398718_397255 or gnl_DSMZ_unitig_0_quiver_consensus_4062040_4060589 or gnl_DSMZ_unitig_0_quiver_consensus_4098407_4096932 or gnl_DSMZ_unitig_0_quiver_consensus_4192410_4190968 or gnl_DSMZ_unitig_0_quiver_consensus_4339104_4340543 or gnl_DSMZ_unitig_0_quiver_consensus_5575875_5574460 or gnl_DSMZ_unitig_0_quiver_consensus_6231957_6233459 or gnl_DSMZ_unitig_0_quiver_consensus_6529508_6530965 or gnl_DSMZ_unitig_0_quiver_consensus_6630116_6631471 or gnl_DSMZ_unitig_0_quiver_consensus_6859512_6858040
   KEGG R04506; MetaNetX MNXR108934

18. 3,4-Dihydroxymandelaldehyde:NAD+ oxidoreductase, EC 1.2.1.5
   H2O + NAD + 3,4-Dihydroxymandelaldehyde <=> 2 H+ + NADH + Dihydroxymandelic acid  (cytosol)
   Genes: gnl_DSMZ_unitig_0_quiver_consensus_1266793_1265372 or gnl_DSMZ_unitig_0_quiver_consensus_1271596_1270181 or gnl_DSMZ_unitig_0_quiver_consensus_2336076_2337554 or gnl_DSMZ_unitig_0_quiver_consensus_240730_242166 or gnl_DSMZ_unitig_0_quiver_consensus_2675802_2677316 or gnl_DSMZ_unitig_0_quiver_consensus_3129301_3130752 or gnl_DSMZ_unitig_0_quiver_consensus_3474489_3475952 or gnl_DSMZ_unitig_0_quiver_consensus_3929091_3930542 or gnl_DSMZ_unitig_0_quiver_consensus_398703_397282 or gnl_DSMZ_unitig_0_quiver_consensus_4062040_4060589 or gnl_DSMZ_unitig_0_quiver_consensus_4098407_4096932 or gnl_DSMZ_unitig_0_quiver_consensus_4192410_4190968 or gnl_DSMZ_unitig_0_quiver_consensus_4339104_4340543 or gnl_DSMZ_unitig_0_quiver_consensus_5575875_5574460 or gnl_DSMZ_unitig_0_quiver_consensus_5932850_5931411 or gnl_DSMZ_unitig_0_quiver_consensus_6231957_6233459 or gnl_DSMZ_unitig_0_quiver_consensus_6529508_6530965 or gnl_DSMZ_unitig_0_quiver_consensus_6630116_6631471 or gnl_DSMZ_unitig_0_quiver_consensus_6859512_6858040
   KEGG R04882; MetaNetX MNXR109188

19. 3-Methoxy-4-hydroxyphenylglycolaldehyde:NAD+ oxidoreductase, EC 1.2.1.5
   H2O + NAD + 3-Methoxy-4-hydroxyphenylglycolaldehyde <=> 2 H+ + NADH + Vanillylmandelic acid  (cytosol)
   Genes: gnl_DSMZ_unitig_0_quiver_consensus_1266793_1265372 or gnl_DSMZ_unitig_0_quiver_consensus_1271596_1270181 or gnl_DSMZ_unitig_0_quiver_consensus_2336076_2337554 or gnl_DSMZ_unitig_0_quiver_consensus_240730_242166 or gnl_DSMZ_unitig_0_quiver_consensus_2675802_2677316 or gnl_DSMZ_unitig_0_quiver_consensus_3129301_3130752 or gnl_DSMZ_unitig_0_quiver_consensus_3474489_3475952 or gnl_DSMZ_unitig_0_quiver_consensus_3929091_3930542 or gnl_DSMZ_unitig_0_quiver_consensus_398703_397282 or gnl_DSMZ_unitig_0_quiver_consensus_4062040_4060589 or gnl_DSMZ_unitig_0_quiver_consensus_4098407_4096932 or gnl_DSMZ_unitig_0_quiver_consensus_4192410_4190968 or gnl_DSMZ_unitig_0_quiver_consensus_4339104_4340543 or gnl_DSMZ_unitig_0_quiver_consensus_5575875_5574460 or gnl_DSMZ_unitig_0_quiver_consensus_5932850_5931411 or gnl_DSMZ_unitig_0_quiver_consensus_6231957_6233459 or gnl_DSMZ_unitig_0_quiver_consensus_6529508_6530965 or gnl_DSMZ_unitig_0_quiver_consensus_6630116_6631471 or gnl_DSMZ_unitig_0_quiver_consensus_6859512_6858040
   KEGG R04891; MetaNetX MNXR109196

20. 5-Hydroxyindoleacetaldehyde:NAD+ oxidoreductase, EC 1.2.1.3, 1.1.1.70
   H2O + NAD + 5-Hydroxyindoleacetaldehyde <=> 2 H+ + NADH + 5-Hydroxyindoleacetate  (cytosol)
   Genes: gnl_DSMZ_unitig_0_quiver_consensus_1266793_1265372 or gnl_DSMZ_unitig_0_quiver_consensus_1271596_1270181 or gnl_DSMZ_unitig_0_quiver_consensus_2336076_2337554 or gnl_DSMZ_unitig_0_quiver_consensus_240730_242166 or gnl_DSMZ_unitig_0_quiver_consensus_2675802_2677316 or gnl_DSMZ_unitig_0_quiver_consensus_3129301_3130752 or gnl_DSMZ_unitig_0_quiver_consensus_3474543_3475964 or gnl_DSMZ_unitig_0_quiver_consensus_3929091_3930542 or gnl_DSMZ_unitig_0_quiver_consensus_398718_397255 or gnl_DSMZ_unitig_0_quiver_consensus_4062040_4060589 or gnl_DSMZ_unitig_0_quiver_consensus_4098407_4096932 or gnl_DSMZ_unitig_0_quiver_consensus_4192410_4190968 or gnl_DSMZ_unitig_0_quiver_consensus_4339104_4340543 or gnl_DSMZ_unitig_0_quiver_consensus_5575875_5574460 or gnl_DSMZ_unitig_0_quiver_consensus_6231957_6233459 or gnl_DSMZ_unitig_0_quiver_consensus_6529508_6530965 or gnl_DSMZ_unitig_0_quiver_consensus_6630116_6631471 or gnl_DSMZ_unitig_0_quiver_consensus_6859512_6858040
   KEGG R04903; MetaNetX MNXR109205

21. N4-Acetylaminobutanal:NAD+ oxidoreductase, EC 1.2.1.3, 1.1.1.70
   H2O + NAD + N4-Acetylaminobutanal <=> 2 H+ + NADH + 4-Acetamidobutanoate  (cytosol)
   Genes: gnl_DSMZ_unitig_0_quiver_consensus_1266793_1265372 or gnl_DSMZ_unitig_0_quiver_consensus_1271596_1270181 or gnl_DSMZ_unitig_0_quiver_consensus_2336076_2337554 or gnl_DSMZ_unitig_0_quiver_consensus_240730_242166 or gnl_DSMZ_unitig_0_quiver_consensus_2675802_2677316 or gnl_DSMZ_unitig_0_quiver_consensus_3129301_3130752 or gnl_DSMZ_unitig_0_quiver_consensus_3474543_3475964 or gnl_DSMZ_unitig_0_quiver_consensus_3929091_3930542 or gnl_DSMZ_unitig_0_quiver_consensus_398718_397255 or gnl_DSMZ_unitig_0_quiver_consensus_4062040_4060589 or gnl_DSMZ_unitig_0_quiver_consensus_4098407_4096932 or gnl_DSMZ_unitig_0_quiver_consensus_4192410_4190968 or gnl_DSMZ_unitig_0_quiver_consensus_4339104_4340543 or gnl_DSMZ_unitig_0_quiver_consensus_5575875_5574460 or gnl_DSMZ_unitig_0_quiver_consensus_6231957_6233459 or gnl_DSMZ_unitig_0_quiver_consensus_6529508_6530965 or gnl_DSMZ_unitig_0_quiver_consensus_6630116_6631471 or gnl_DSMZ_unitig_0_quiver_consensus_6859512_6858040
   KEGG R05050; MetaNetX MNXR101805

22. 6-Oxohexanoate:NADP oxidoreductase, EC 1.2.1.4
   H2O + NADP + 6-Oxohexanoate <=> 2 H+ + NADPH + Adipate  (cytosol)
   Genes: gnl_DSMZ_unitig_0_quiver_consensus_1266793_1265372 or gnl_DSMZ_unitig_0_quiver_consensus_1271596_1270181 or gnl_DSMZ_unitig_0_quiver_consensus_2336076_2337554 or gnl_DSMZ_unitig_0_quiver_consensus_240724_242163 or gnl_DSMZ_unitig_0_quiver_consensus_3129301_3130752 or gnl_DSMZ_unitig_0_quiver_consensus_3474543_3475964 or gnl_DSMZ_unitig_0_quiver_consensus_3808007_3809530 or gnl_DSMZ_unitig_0_quiver_consensus_3929091_3930542 or gnl_DSMZ_unitig_0_quiver_consensus_398718_397255 or gnl_DSMZ_unitig_0_quiver_consensus_4062052_4060640 or gnl_DSMZ_unitig_0_quiver_consensus_4098407_4096932 or gnl_DSMZ_unitig_0_quiver_consensus_4192410_4190968 or gnl_DSMZ_unitig_0_quiver_consensus_4339104_4340543 or gnl_DSMZ_unitig_0_quiver_consensus_4456473_4457885 or gnl_DSMZ_unitig_0_quiver_consensus_5575893_5574448 or gnl_DSMZ_unitig_0_quiver_consensus_5932829_5931387 or gnl_DSMZ_unitig_0_quiver_consensus_6529508_6530965 or gnl_DSMZ_unitig_0_quiver_consensus_6859512_6858040 or gnl_DSMZ_unitig_0_quiver_consensus_839521_840966
   KEGG R05099; MetaNetX MNXR109317

23. Chloroacetaldehyde:NAD+ oxidoreductase, EC 1.2.1.3, 1.1.1.70
   H2O + NAD + 2-Chloroethanal <=> 2 H+ + NADH + Chloroacetic acid  (cytosol)
   Genes: gnl_DSMZ_unitig_0_quiver_consensus_1266793_1265372 or gnl_DSMZ_unitig_0_quiver_consensus_1271596_1270181 or gnl_DSMZ_unitig_0_quiver_consensus_2336076_2337554 or gnl_DSMZ_unitig_0_quiver_consensus_240730_242166 or gnl_DSMZ_unitig_0_quiver_consensus_2675802_2677316 or gnl_DSMZ_unitig_0_quiver_consensus_3129301_3130752 or gnl_DSMZ_unitig_0_quiver_consensus_3474543_3475964 or gnl_DSMZ_unitig_0_quiver_consensus_3929091_3930542 or gnl_DSMZ_unitig_0_quiver_consensus_398718_397255 or gnl_DSMZ_unitig_0_quiver_consensus_4062040_4060589 or gnl_DSMZ_unitig_0_quiver_consensus_4098407_4096932 or gnl_DSMZ_unitig_0_quiver_consensus_4192410_4190968 or gnl_DSMZ_unitig_0_quiver_consensus_4339104_4340543 or gnl_DSMZ_unitig_0_quiver_consensus_5575875_5574460 or gnl_DSMZ_unitig_0_quiver_consensus_6231957_6233459 or gnl_DSMZ_unitig_0_quiver_consensus_6529508_6530965 or gnl_DSMZ_unitig_0_quiver_consensus_6630116_6631471 or gnl_DSMZ_unitig_0_quiver_consensus_6859512_6858040
   KEGG R05286; MetaNetX MNXR109457

24. Aldehyde:NAD+ oxidoreductase, EC 1.2.1.3, 1.1.1.70
   H2O + NAD + Perillaldehyde <=> 2 H+ + NADH + Perillic acid  (cytosol)
   Genes: gnl_DSMZ_unitig_0_quiver_consensus_1266793_1265372 or gnl_DSMZ_unitig_0_quiver_consensus_1271596_1270181 or gnl_DSMZ_unitig_0_quiver_consensus_2336076_2337554 or gnl_DSMZ_unitig_0_quiver_consensus_240730_242166 or gnl_DSMZ_unitig_0_quiver_consensus_2675802_2677316 or gnl_DSMZ_unitig_0_quiver_consensus_3129301_3130752 or gnl_DSMZ_unitig_0_quiver_consensus_3474543_3475964 or gnl_DSMZ_unitig_0_quiver_consensus_3929091_3930542 or gnl_DSMZ_unitig_0_quiver_consensus_398718_397255 or gnl_DSMZ_unitig_0_quiver_consensus_4062040_4060589 or gnl_DSMZ_unitig_0_quiver_consensus_4098407_4096932 or gnl_DSMZ_unitig_0_quiver_consensus_4192410_4190968 or gnl_DSMZ_unitig_0_quiver_consensus_4339104_4340543 or gnl_DSMZ_unitig_0_quiver_consensus_5575875_5574460 or gnl_DSMZ_unitig_0_quiver_consensus_6231957_6233459 or gnl_DSMZ_unitig_0_quiver_consensus_6529508_6530965 or gnl_DSMZ_unitig_0_quiver_consensus_6630116_6631471 or gnl_DSMZ_unitig_0_quiver_consensus_6859512_6858040
   KEGG R06366; MetaNetX MNXR110183

25. NADH:ubiquinone oxidoreductase, EC 1.6.5.9
   H+ + NADH + Q => NAD + QH2  (cytosol)
   Genes: ((gnl_DSMZ_unitig_0_quiver_consensus_410664_409357 or gnl_DSMZ_unitig_0_quiver_consensus_4528295_4529605) and gnl_DSMZ_unitig_0_quiver_consensus_4525238_4525909 and gnl_DSMZ_unitig_0_quiver_consensus_4526029_4527762 and gnl_DSMZ_unitig_0_quiver_consensus_4527786_4528259 and gnl_DSMZ_unitig_0_quiver_consensus_4529774_4532485 and gnl_DSMZ_unitig_0_quiver_consensus_4532485_4533471 and gnl_DSMZ_unitig_0_quiver_consensus_4533516_4534049 and gnl_DSMZ_unitig_0_quiver_consensus_4534872_4536683 and gnl_DSMZ_unitig_0_quiver_consensus_4536765_4538276 and gnl_DSMZ_unitig_0_quiver_consensus_4538389_4539747) or gnl_DSMZ_unitig_0_quiver_consensus_3952856_3951294

26. 1-octanal dehydrogenase (NAD+), EC 1.2.1.3, 1.1.1.70
   H2O + NAD + octanal <=> 2 H+ + NADH + octanoate  (cytosol)
   Genes: gnl_DSMZ_unitig_0_quiver_consensus_1266793_1265372 or gnl_DSMZ_unitig_0_quiver_consensus_1271596_1270181 or gnl_DSMZ_unitig_0_quiver_consensus_2336076_2337554 or gnl_DSMZ_unitig_0_quiver_consensus_240730_242166 or gnl_DSMZ_unitig_0_quiver_consensus_2675802_2677316 or gnl_DSMZ_unitig_0_quiver_consensus_3129301_3130752 or gnl_DSMZ_unitig_0_quiver_consensus_3474543_3475964 or gnl_DSMZ_unitig_0_quiver_consensus_3929091_3930542 or gnl_DSMZ_unitig_0_quiver_consensus_398718_397255 or gnl_DSMZ_unitig_0_quiver_consensus_4062040_4060589 or gnl_DSMZ_unitig_0_quiver_consensus_4098407_4096932 or gnl_DSMZ_unitig_0_quiver_consensus_4192410_4190968 or gnl_DSMZ_unitig_0_quiver_consensus_4339104_4340543 or gnl_DSMZ_unitig_0_quiver_consensus_5575875_5574460 or gnl_DSMZ_unitig_0_quiver_consensus_6231957_6233459 or gnl_DSMZ_unitig_0_quiver_consensus_6529508_6530965 or gnl_DSMZ_unitig_0_quiver_consensus_6630116_6631471 or gnl_DSMZ_unitig_0_quiver_consensus_6859512_6858040
   MetaNetX MNXR95760

27. fatty aldehyde dehydrogenase, EC 1.2.1.3, 1.1.1.70
   H2O + NAD + 1-Octanal <=> 2 H+ + NADH + octanoate  (cytosol)
   Genes: gnl_DSMZ_unitig_0_quiver_consensus_1266793_1265372 or gnl_DSMZ_unitig_0_quiver_consensus_1271596_1270181 or gnl_DSMZ_unitig_0_quiver_consensus_2336076_2337554 or gnl_DSMZ_unitig_0_quiver_consensus_240730_242166 or gnl_DSMZ_unitig_0_quiver_consensus_2675802_2677316 or gnl_DSMZ_unitig_0_quiver_consensus_3129301_3130752 or gnl_DSMZ_unitig_0_quiver_consensus_3474543_3475964 or gnl_DSMZ_unitig_0_quiver_consensus_3929091_3930542 or gnl_DSMZ_unitig_0_quiver_consensus_398718_397255 or gnl_DSMZ_unitig_0_quiver_consensus_4062040_4060589 or gnl_DSMZ_unitig_0_quiver_consensus_4098407_4096932 or gnl_DSMZ_unitig_0_quiver_consensus_4192410_4190968 or gnl_DSMZ_unitig_0_quiver_consensus_4339104_4340543 or gnl_DSMZ_unitig_0_quiver_consensus_5575875_5574460 or gnl_DSMZ_unitig_0_quiver_consensus_6231957_6233459 or gnl_DSMZ_unitig_0_quiver_consensus_6529508_6530965 or gnl_DSMZ_unitig_0_quiver_consensus_6630116_6631471 or gnl_DSMZ_unitig_0_quiver_consensus_6859512_6858040

28. NAD kinase (GTP), EC 2.7.1.23
   NAD + GTP => H+ + NADP + GDP  (cytosol)
   Genes: gnl_DSMZ_unitig_0_quiver_consensus_2989235_2990089

29. NAD kinase (dATP), EC 2.7.1.23
   NAD + dATP => H+ + NADP + dADP  (cytosol)
   Genes: gnl_DSMZ_unitig_0_quiver_consensus_2989235_2990089

30. NAD kinase (dGTP), EC 2.7.1.23
   NAD + dGTP => H+ + NADP + dGDP  (cytosol)
   Genes: gnl_DSMZ_unitig_0_quiver_consensus_2989235_2990089

31. NAD kinase (dCTP), EC 2.7.1.23
   NAD + dCTP => H+ + NADP + dCDP  (cytosol)
   Genes: gnl_DSMZ_unitig_0_quiver_consensus_2989235_2990089

32. NAD kinase (dTTP), EC 2.7.1.23
   NAD + TTP => H+ + NADP + dTDP  (cytosol)
   Genes: gnl_DSMZ_unitig_0_quiver_consensus_2989235_2990089

33. 3-Butyn-1-al:NAD+ oxidoreductase, EC 1.2.1.3, 1.1.1.70
   H2O + NAD + 3-Butyn-1-al <=> 2 H+ + NADH + 3-Butynoate  (cytosol)
   Genes: gnl_DSMZ_unitig_0_quiver_consensus_1266793_1265372 or gnl_DSMZ_unitig_0_quiver_consensus_1271596_1270181 or gnl_DSMZ_unitig_0_quiver_consensus_2336076_2337554 or gnl_DSMZ_unitig_0_quiver_consensus_240730_242166 or gnl_DSMZ_unitig_0_quiver_consensus_2675802_2677316 or gnl_DSMZ_unitig_0_quiver_consensus_3129301_3130752 or gnl_DSMZ_unitig_0_quiver_consensus_3474543_3475964 or gnl_DSMZ_unitig_0_quiver_consensus_3929091_3930542 or gnl_DSMZ_unitig_0_quiver_consensus_398718_397255 or gnl_DSMZ_unitig_0_quiver_consensus_4062040_4060589 or gnl_DSMZ_unitig_0_quiver_consensus_4098407_4096932 or gnl_DSMZ_unitig_0_quiver_consensus_4192410_4190968 or gnl_DSMZ_unitig_0_quiver_consensus_4339104_4340543 or gnl_DSMZ_unitig_0_quiver_consensus_5575875_5574460 or gnl_DSMZ_unitig_0_quiver_consensus_6231957_6233459 or gnl_DSMZ_unitig_0_quiver_consensus_6529508_6530965 or gnl_DSMZ_unitig_0_quiver_consensus_6630116_6631471 or gnl_DSMZ_unitig_0_quiver_consensus_6859512_6858040

Subsystem: mitochondrial NADPH production (yeast)